Drug metabolism - other enzymes in Nitrosomonas sp. (strain Is79A3)
Subsystem of Path2Models BMID000000140629, a genome-scale metabolic model of Nitrosomonas sp. (strain Is79A3). It holds 1 reaction and 2 genes.
The model assigns no subsystems; reactions are grouped by the KEGG pathway of their KEGG reaction, so a group may be only a fragment of its pathway. Arrows are two-way because the pipeline did not curate directions.

reaction | equation | compartment | EC | gene rule | PMID
MNXR7696_i: S-Adenosyl-L-methionine:thiopurine S-methyltransferase | H(+) + 6-methylthiopurine + S-adenosyl-L-homocysteine ⇌ purine-6-thiol + S-adenosyl-L-methionine | intracellular | 2.1.1.67 | MetaCyc_GH7H_677_MONOMER or MetaCyc_GH7H_1526_MONOMER | -

Genes: MetaCyc_GH7H_677_MONOMER, MetaCyc_GH7H_1526_MONOMER